A KEGG organism pathway
Organism: Rhizobium leguminosarum bv. trifolii WSM1325 (Prokaryotes > Bacteria > Alphaproteobacteria > Rhizobium)
The steps and any description are KEGG's general ones. This genome's genes are matched to them by orthology.

## Genes
* Rleg_4360: ribosomal protein S1 [K02945]
* Rleg_1776: ribosomal protein S2 [K02967]
* Rleg_1436: ribosomal protein S3 [K02982]
* Rleg_2156: ribosomal protein S4 [K02986]
* Rleg_5891: RNA-binding S4 domain protein [K02986]
* Rleg_1447: ribosomal protein S5 [K02988]
* Rleg_1197: ribosomal protein S6 [K02990]
* Rleg_1426: ribosomal protein S7 [K02992]
* Rleg_1444: ribosomal protein S8 [K02994]
* Rleg_1321: ribosomal protein S9 [K02996]
* Rleg_1429: ribosomal protein S10 [K02946]
* Rleg_1453: ribosomal protein S11 [K02948]
* Rleg_1425: ribosomal protein S12 [K02950]
* Rleg_1452: ribosomal protein S13 [K02952]
* Rleg_1443: ribosomal protein S14 [K02954]
* Rleg_4383: ribosomal protein S15 [K02956]
* Rleg_4075: ribosomal protein S16 [K02959]
* Rleg_1439: ribosomal protein S17 [K02961]
* Rleg_1196: ribosomal protein S18 [K02963]
* Rleg_1434: ribosomal protein S19 [K02965]
* Rleg_4641: ribosomal protein S20 [K02968]
* Rleg_0924: ribosomal protein S21 [K02970]
* Rleg_3664: ribosomal protein S21 [K02970]
* Rleg_6336: ribosomal protein S21 [K02970]
* Rleg_6014: ribosomal protein S21 [K02970]
* Rleg_1419: ribosomal protein L1 [K02863]
* Rleg_1433: ribosomal protein L2 [K02886]
* Rleg_1430: ribosomal protein L3 [K02906]
* Rleg_1431: ribosomal protein L4/L1e [K02926]
* Rleg_1442: ribosomal protein L5 [K02931]
* Rleg_1445: ribosomal protein L6 [K02933]
* Rleg_1421: ribosomal protein L7/L12 [K02935]
* Rleg_1194: ribosomal protein L9 [K02939]
* Rleg_1420: ribosomal protein L10 [K02864]
* Rleg_1418: ribosomal protein L11 [K02867]
* Rleg_1322: ribosomal protein L13 [K02871]
* Rleg_1440: ribosomal protein L14 [K02874]
* Rleg_1449: ribosomal protein L15 [K02876]
* Rleg_1437: ribosomal protein L16 [K02878]
* Rleg_1455: ribosomal protein L17 [K02879]
* Rleg_1446: ribosomal protein L18 [K02881]
* Rleg_4078: ribosomal protein L19 [K02884]
* Rleg_4534: ribosomal protein L20 [K02887]
* Rleg_4193: ribosomal protein L21 [K02888]
* Rleg_1435: ribosomal protein L22 [K02890]
* Rleg_1432: Ribosomal protein L25/L23 [K02892]
* Rleg_1441: ribosomal protein L24 [K02895]
* Rleg_3029: ribosomal 5S rRNA E-loop binding protein Ctc/L25/TL5 [K02897]
* Rleg_4194: ribosomal protein L27 [K02899]
* Rleg_3879: ribosomal protein L28 [K02902]
* Rleg_1438: ribosomal protein L29 [K02904]
* Rleg_1448: ribosomal protein L30 [K02907]
* Rleg_3545: ribosomal protein L31 [K02909]
* Rleg_4153: ribosomal protein L32 [K02911]
* Rleg_1383: ribosomal protein L33 [K02913]
* Rleg_0097: ribosomal protein L34 [K02914]
* Rleg_4533: ribosomal protein L35 [K02916]
* rpmJ (Rleg_3575): ribosomal protein L36; [K02919]
* Rleg_R0040: 16S ribosomal RNA [K01977]
* Rleg_R0049: 16S ribosomal RNA [K01977]
* Rleg_R0054: 16S ribosomal RNA [K01977]
* Rleg_R0037: 23S ribosomal RNA [K01980]
* Rleg_R0046: 23S ribosomal RNA [K01980]
* Rleg_R0057: 23S ribosomal RNA [K01980]
* Rleg_R0036: 5S ribosomal RNA [K01985]
* Rleg_R0045: 5S ribosomal RNA [K01985]
* Rleg_R0058: 5S ribosomal RNA [K01985]

Name of this pathway: Ribosome - Rhizobium leguminosarum bv. trifolii WSM1325
KEGG pathway rlg03010
Class: Genetic Information Processing > Translation
